Pathway: O-Antigen nucleotide sugar biosynthesis - Serratia sp. AS13
KEGG pathway sra00541
Organism: Serratia sp. AS13 (Prokaryotes > Bacteria > Enterobacteria > Serratia)
Genes are placed on KEGG's reference pathway by orthology. The organism may not use every step.
Class: Metabolism > Glycan biosynthesis and metabolism

Und-P-alpha-L-Ara4N biosynthesis, UDP-Glc => UDP-L-Ara4FN => Und-P-alpha-L-Ara4N (module M00761, complete in this genome)
1. UDP-glucose => UDP-glucuronate. UDP-glucose + H2O + 2 NAD+ <=> UDP-glucuronate + 2 NADH + 2 H+ (R00286, EC 1.1.1.22). Catalysed by UDPglucose 6-dehydrogenase: SerAS13_2741.
2. UDP-glucuronate => UDP-L-Ara4O. UDP-glucuronate + NAD+ <=> UDP-L-Ara4O + CO2 + NADH + H+ (R07658, EC 1.1.1.305). Catalysed by UDP-4-amino-4-deoxy-L-arabinose formyltransferase / UDP-glucuronic acid dehydrogenase (UDP-4-keto-hexauronic acid decarboxylating): SerAS13_2099.
3. UDP-L-Ara4O => UDP-L-Ara4N. UDP-L-Ara4O + L-Glutamate <=> UDP-L-Ara4N + 2-Oxoglutarate (R07659, EC 2.6.1.87). Catalysed by UDP-4-amino-4-deoxy-L-arabinose-oxoglutarate aminotransferase: SerAS13_2097.
4. UDP-L-Ara4N => UDP-L-Ara4FN. 10-Formyltetrahydrofolate + UDP-L-Ara4N <=> Tetrahydrofolate + UDP-L-Ara4FN (R07660, EC 2.1.2.13). Catalysed by UDP-4-amino-4-deoxy-L-arabinose formyltransferase / UDP-glucuronic acid dehydrogenase (UDP-4-keto-hexauronic acid decarboxylating): SerAS13_2099.
5. UDP-L-Ara4FN => Undecaprenyl phosphate alpha-L-Ara4FN. UDP-L-Ara4FN + di-trans,poly-cis-Undecaprenyl phosphate <=> Undecaprenyl phosphate alpha-L-Ara4FN + UDP (R07661, EC 2.4.2.53). Catalysed by undecaprenyl-phosphate 4-deoxy-4-formamido-L-arabinose transferase: SerAS13_2098.
6. Undecaprenyl phosphate alpha-L-Ara4FN => Undecaprenyl phosphate alpha-L-Ara4N. Undecaprenyl phosphate alpha-L-Ara4FN + H2O <=> Undecaprenyl phosphate alpha-L-Ara4N + Formate (R07662, EC 3.5.1.-). Catalysed by undecaprenyl phosphate-alpha-L-ara4FN deformylase: SerAS13_2100.

ADP-LDmanHep biosynthesis, sedoheptulose-7P => ADP-LDmanHep (module M00064, complete in this genome)
1. Sedoheptulose 7-phosphate <=> D-glycero-beta-D-manno-Heptose 7-phosphate (R05645, EC 5.3.1.28). Catalysed by D-sedoheptulose 7-phosphate isomerase: SerAS13_0875.
2. D-glycero-beta-D-manno-Heptose 7-phosphate => D-glycero-beta-D-manno-Heptose 1,7-bisphosphate. ATP + D-glycero-beta-D-manno-Heptose 7-phosphate <=> ADP + D-glycero-beta-D-manno-Heptose 1,7-bisphosphate (R05646, EC 2.7.1.167). Catalysed by D-beta-D-heptose 7-phosphate kinase / D-beta-D-heptose 1-phosphate adenosyltransferase: SerAS13_4398.
3. D-glycero-beta-D-manno-Heptose 1,7-bisphosphate => D-glycero-beta-D-manno-Heptose 1-phosphate. D-glycero-beta-D-manno-Heptose 1,7-bisphosphate + H2O <=> D-glycero-beta-D-manno-Heptose 1-phosphate + Orthophosphate (R05647, EC 3.1.3.82). Catalysed by D-glycero-D-manno-heptose 1,7-bisphosphate phosphatase: SerAS13_3947.
4. D-glycero-beta-D-manno-Heptose 1-phosphate => ADP-D-glycero-beta-D-manno-heptose. ATP + D-glycero-beta-D-manno-Heptose 1-phosphate <=> Diphosphate + ADP-D-glycero-beta-D-manno-heptose (R05644, EC 2.7.7.70). Catalysed by D-beta-D-heptose 7-phosphate kinase / D-beta-D-heptose 1-phosphate adenosyltransferase: SerAS13_4398.
5. ADP-D-glycero-beta-D-manno-heptose <=> ADP-L-glycero-beta-D-manno-heptose (R05176, EC 5.1.3.20). Catalysed by ADP-L-glycero-D-manno-heptose 6-epimerase: SerAS13_4922.

CMP-KDO biosynthesis, ribulose-5P => CMP-KDO (module M00063, complete in this genome)
1. D-Ribulose 5-phosphate <=> D-Arabinose 5-phosphate. D-Arabinose 5-phosphate <=> D-Ribulose 5-phosphate (R01530, EC 5.3.1.13). Catalysed by arabinose-5-phosphate isomerase: SerAS13_4468.
2. D-Arabinose 5-phosphate => 3-Deoxy-D-manno-octulosonate 8-phosphate. 3-Deoxy-D-manno-octulosonate 8-phosphate + Orthophosphate <=> Phosphoenolpyruvate + D-Arabinose 5-phosphate + H2O (R03254, EC 2.5.1.55). Catalysed by 2-dehydro-3-deoxyphosphooctonate aldolase (KDO 8-P synthase): SerAS13_1947.
3. 3-Deoxy-D-manno-octulosonate 8-phosphate => 3-Deoxy-D-manno-octulosonate. 3-Deoxy-D-manno-octulosonate 8-phosphate + H2O <=> 3-Deoxy-D-manno-octulosonate + Orthophosphate (R03350, EC 3.1.3.45). Catalysed by 3-deoxy-D-manno-octulosonate 8-phosphate phosphatase (KDO 8-P phosphatase): SerAS13_4469.
4. 3-Deoxy-D-manno-octulosonate => CMP-3-deoxy-D-manno-octulosonate. CTP + 3-Deoxy-D-manno-octulosonate <=> Diphosphate + CMP-3-deoxy-D-manno-octulosonate (R03351, EC 2.7.7.38). Catalysed by 3-deoxy-manno-octulosonate cytidylyltransferase (CMP-KDO synthetase): SerAS13_1691.

dTDP-L-Rha biosynthesis, Glc-1P => dTDP-L-Rha (module M00793, complete in this genome)
1. D-Glucose 1-phosphate => dTDP-glucose. dTTP + D-Glucose 1-phosphate <=> Diphosphate + dTDP-glucose (R02328, EC 2.7.7.24). Catalysed by glucose-1-phosphate thymidylyltransferase: SerAS13_0127.
2. dTDP-glucose => dTDP-4-oxo-6-deoxy-D-glucose. dTDP-glucose <=> dTDP-4-oxo-6-deoxy-D-glucose + H2O (R06513, EC 4.2.1.46). Catalysed by dTDP-glucose 4,6-dehydratase: SerAS13_0126.
3. dTDP-4-oxo-6-deoxy-D-glucose <=> dTDP-4-dehydro-beta-L-rhamnose (R06514, EC 5.1.3.13). Catalysed by dTDP-4-dehydrorhamnose 3,5-epimerase: SerAS13_1573.
4. dTDP-4-dehydro-beta-L-rhamnose => dTDP-L-rhamnose. dTDP-L-rhamnose + NADP+ <=> dTDP-4-dehydro-beta-L-rhamnose + NADPH + H+ (R02777, EC 1.1.1.133). Catalysed by dTDP-4-dehydrorhamnose reductase: SerAS13_1574.

dTDP-D-Fuc4NAc biosynthesis, Glc-1P => dTDP-D-Fuc4NAc (module M01025, complete in this genome)
1. D-Glucose 1-phosphate => dTDP-glucose. Reaction R02328 (SerAS13_0127), as in step 1 of module M00793.
2. dTDP-glucose => dTDP-4-oxo-6-deoxy-D-glucose. Reaction R06513 (SerAS13_0126), as in step 2 of module M00793.
3. dTDP-4-oxo-6-deoxy-D-glucose => dTDP-4-amino-4,6-dideoxy-D-galactose. dTDP-4-amino-4,6-dideoxy-D-galactose + 2-Oxoglutarate <=> dTDP-4-oxo-6-deoxy-D-glucose + L-Glutamate (R04438, EC 2.6.1.59). Catalysed by dTDP-4-amino-4,6-dideoxygalactose transaminase: SerAS13_0129.
4. dTDP-4-amino-4,6-dideoxy-D-galactose => dTDP-4-acetamido-4,6-dideoxy-alpha-D-galactose. Acetyl-CoA + dTDP-4-amino-4,6-dideoxy-D-galactose <=> CoA + dTDP-4-acetamido-4,6-dideoxy-alpha-D-galactose (R10142, EC 2.3.1.210). Catalysed by dTDP-4-amino-4,6-dideoxy-D-galactose acyltransferase: SerAS13_0128.

UDP-ManNAcA biosynthesis, UDP-GlcNAc => UDP-ManNAcA (module M01014, complete in this genome)
1. UDP-N-acetyl-alpha-D-glucosamine <=> UDP-N-acetyl-D-mannosamine (R00420, EC 5.1.3.14). Catalysed by UDP-N-acetylglucosamine 2-epimerase (non-hydrolysing): SerAS13_0124.
2. UDP-N-acetyl-D-mannosamine => UDP-N-acetyl-D-mannosaminouronate. UDP-N-acetyl-D-mannosamine + 2 NAD+ + H2O <=> UDP-N-acetyl-D-mannosaminouronate + 2 NADH + 2 H+ (R03317, EC 1.1.1.336). Catalysed by UDP-N-acetyl-D-mannosaminuronic acid dehydrogenase: SerAS13_0125.

GDP-DDmanHep biosynthesis, sedoheptulose-7P => GDP-DDmanHep (module M01028, partly present)
1. Sedoheptulose 7-phosphate <=> D-glycero-alpha-D-manno-Heptose 7-phosphate (R09769, EC 5.3.1.28). Catalysed by D-sedoheptulose 7-phosphate isomerase: SerAS13_0875.
2. D-glycero-alpha-D-manno-Heptose 7-phosphate => D-glycero-alpha-D-manno-Heptose 1,7-bisphosphate. Reaction R09770. No gene is listed for this step.
3. D-glycero-alpha-D-manno-Heptose 1,7-bisphosphate => D-glycero-alpha-D-manno-Heptose 1-phosphate. D-glycero-alpha-D-manno-Heptose 1,7-bisphosphate + H2O <=> D-glycero-alpha-D-manno-Heptose 1-phosphate + Orthophosphate (R09771, EC 3.1.3.83). Catalysed by D-glycero-D-manno-heptose 1,7-bisphosphate phosphatase: SerAS13_3947.
4. D-glycero-alpha-D-manno-Heptose 1-phosphate => GDP-D-glycero-alpha-D-manno-heptose. Reaction R09772. No gene is listed for this step.

Further reactions
  D-Mannose 1-phosphate <=> GDP-mannose. GTP + D-Mannose 1-phosphate <=> Diphosphate + GDP-mannose (R00885, EC 2.7.7.13). Catalysed by mannose-1-phosphate guanylyltransferase: SerAS13_1570.
  D-Glucose 1-phosphate <=> UDP-glucose. UTP + D-Glucose 1-phosphate <=> Diphosphate + UDP-glucose (R00289, EC 2.7.7.9). Catalysed by UTP--glucose-1-phosphate uridylyltransferase: SerAS13_1552, SerAS13_1553, SerAS13_2742.
  N-Acetyl-alpha-D-glucosamine 1-phosphate => UDP-N-acetyl-alpha-D-glucosamine. UTP + N-Acetyl-alpha-D-glucosamine 1-phosphate <=> Diphosphate + UDP-N-acetyl-alpha-D-glucosamine (R00416, EC 2.7.7.23). Catalysed by bifunctional UDP-N-acetylglucosamine pyrophosphorylase / glucosamine-1-phosphate N-acetyltransferase: SerAS13_5006.

Modules complete in this genome
  CMP-KDO biosynthesis, ribulose-5P => CMP-KDO (M00063)
  ADP-LDmanHep biosynthesis, sedoheptulose-7P => ADP-LDmanHep (M00064)
  Und-P-alpha-L-Ara4N biosynthesis, UDP-Glc => UDP-L-Ara4FN => Und-P-alpha-L-Ara4N (M00761)
  dTDP-L-Rha biosynthesis, Glc-1P => dTDP-L-Rha (M00793)
  UDP-ManNAcA biosynthesis, UDP-GlcNAc => UDP-ManNAcA (M01014)
  dTDP-D-Fuc4NAc biosynthesis, Glc-1P => dTDP-D-Fuc4NAc (M01025)
